TYR-DEG-4HPAC in an organism or community that the file does not name
Subsystem of DF (cumbof/muODE), a genome-scale metabolic model of an organism or community that the file does not name. It holds 18 reactions and 1 gene.

1. Tryptamine:oxygen oxidoreductase(deaminating)(flavin-containing), EC 1.4.3.4
   H2O + O2 + Tryptamine -> NH3 + H2O2 + Indoleacetaldehyde  (cytosol)
   Genes: CP102279_1_1117

2. Tyramine:oxygen oxidoreductase(deaminating)(flavin-containing), EC 1.4.3.4
   H2O + O2 + Tyramine -> NH3 + H2O2 + 4-Hydroxyphenylacetaldehyde  (cytosol)
   Genes: CP102279_1_1117

3. Aminoacetone:oxygen oxidoreductase(deaminating)(flavin-containing), EC 1.4.3.4
   H2O + O2 + Aminoacetone -> NH3 + H2O2 + 2-Oxopropanal  (cytosol)
   Genes: CP102279_1_1117

4. 4-[(1R)-2-Amino-1-hydroxyethyl]-1,2-benzenediol:oxygen oxidoreductase(deaminating)(flavin-containing), EC 1.4.3.4
   H2O + O2 + Arterenol -> NH3 + H2O2 + 3,4-Dihydroxymandelaldehyde  (cytosol)
   Genes: CP102279_1_1117

5. Phenethylamine:oxygen oxidoreductase (deaminating), EC 1.4.3.4
   H2O + O2 + Phenethylamine -> NH3 + H2O2 + alpha-Tolualdehyde  (cytosol)
   Genes: CP102279_1_1117

6. 5-Hydroxytryptamine:oxygen oxidoreductase(deaminating)(flavin-containing), EC 1.4.3.4
   H2O + O2 + Serotonin -> NH3 + H2O2 + 5-Hydroxyindoleacetaldehyde  (cytosol)
   Genes: CP102279_1_1117

7. 4-[(1R)-1-Hydroxy-2-(methylamino)ethyl]-1,2-benzenediol:oxygen oxidoreductase(deaminating)(flavin-containing), EC 1.4.3.4
   H2O + O2 + L-Adrenaline -> H2O2 + Methanamine + 3,4-Dihydroxymandelaldehyde  (cytosol)
   Genes: CP102279_1_1117

8. N-Acetylputrescine:oxygen oxidoreductase(deaminating)(flavin-containing), EC 1.4.3.4
   H2O + O2 + N-Acetylputrescine -> NH3 + H2O2 + N4-Acetylaminobutanal  (cytosol)
   Genes: CP102279_1_1117

9. 4-(2-Aminoethyl)-1,2-benzenediol:oxygen oxidoreductase(deaminating)(flavin-containing), EC 1.4.3.4
   H2O + O2 + Dopamine -> NH3 + H2O2 + Protocatechuatealdehyde  (cytosol)
   Genes: CP102279_1_1117

10. N-Methylhistamine:oxygen oxidoreductase (deaminating) (copper-containing), EC 1.4.3.4
   H2O + O2 + 3-Methylhistamine -> NH3 + H2O2 + Methylimidazoleacetaldehyde  (cytosol)
   Genes: CP102279_1_1117

11. 3-Methoxytyramine:oxygen oxidoreductase (deaminating) (copper-containing), EC 1.4.3.4
   H2O + O2 + 3-Methoxytyramine -> NH3 + H2O2 + 3-Methoxy-4-hydroxyphenylacetaldehyde  (cytosol)
   Genes: CP102279_1_1117

12. L-Normetanephrine:oxygen oxidoreductase (deaminating) (copper-containing), EC 1.4.3.4
   H2O + O2 + L-Normetanephrine -> NH3 + H2O2 + 3-Methoxy-4-hydroxyphenylglycolaldehyde  (cytosol)
   Genes: CP102279_1_1117

13. L-Metanephrine:oxygen oxidoreductase (deaminating) (flavin-containing), EC 1.4.3.4
   H2O + O2 + L-Metanephrine -> H2O2 + Methanamine + 3-Methoxy-4-hydroxyphenylglycolaldehyde  (cytosol)
   Genes: CP102279_1_1117

14. 3-Hydroxykynurenamine:oxygen oxidoreductase(deaminating)(flavin-containing), EC 1.4.3.4
   O2 + 3-Hydroxykynurenamine -> NH3 + H2O2 + Quinoline-4,8-diol  (cytosol)
   Genes: CP102279_1_1117

15. 5-Hydroxykynurenamine:oxygen oxidoreductase(deaminating)(flavin-containing), EC 1.4.3.4
   O2 + 5-Hydroxykynurenamine -> NH3 + H2O2 + Quinoline-4,6-diol  (cytosol)
   Genes: CP102279_1_1117

16. didemethylcitalopram:oxygen oxidoreductase(deaminating)(flavin-containing), EC 1.4.3.4
   H2O + O2 + Didemethylcitalopram -> NH3 + H2O2 + Citalopram aldehyde  (cytosol)
   Genes: CP102279_1_1117

17. Citalopram:oxygen oxidoreductase(deaminating)(flavin-containing), EC 1.4.3.4
   H2O + O2 + Citalopram -> H2O2 + Citalopram aldehyde + (CH3)2NH  (cytosol)
   Genes: CP102279_1_1117

18. Demethylcitalopram:oxygen oxidoreductase(deaminating)(flavin-containing), EC 1.4.3.4
   H2O + O2 + Demethylcitalopram -> H2O2 + Methanamine + Citalopram aldehyde  (cytosol)
   Genes: CP102279_1_1117